A KEGG organism pathway
Organism: Campylobacter jejuni subsp. jejuni 35925B2 (Prokaryotes > Bacteria > Campylobacterota > Campylobacter) (part 5 of 5)
Projected from a reference pathway through KEGG orthologs, so not all of it need apply to this organism.

[Further reactions]
- dUDP <=> dUMP. ATP + dUMP <=> ADP + dUDP (R02098, EC 2.7.4.9). Catalysed by dTMP kinase: tmk.
- L-Serine <=> D-Serine (R00589, EC 5.1.1.10). Catalysed by amino-acid racemase: UC78_0086.
- L-Serine <=> Dehydroalanine. L-Serine <=> Dehydroalanine + H2O (R00590, EC 4.3.1.17). Catalysed by L-serine dehydratase: tdcG.
- L-Serine <=> 5,10-Methylenetetrahydromethanopterin. L-Serine + 5,6,7,8-Tetrahydromethanopterin <=> 5,10-Methylenetetrahydromethanopterin + Glycine + H2O (R09099, EC 2.1.2.1). Catalysed by glycine hydroxymethyltransferase: glyA.
- Uroporphyrinogen I <=> Coproporphyrinogen I. Uroporphyrinogen I <=> Coproporphyrinogen I + 4 CO2 (R04972, EC 4.1.1.37). Catalysed by uroporphyrinogen decarboxylase: hemE.
- Hydroxyproline <=> L-1-Pyrroline-3-hydroxy-5-carboxylate. Hydroxyproline + NAD+ <=> L-1-Pyrroline-3-hydroxy-5-carboxylate + NADH + H+ (R03291, EC 1.5.1.2). Catalysed by pyrroline-5-carboxylate reductase: proC.
- Hydroxyproline <=> L-1-Pyrroline-3-hydroxy-5-carboxylate. Hydroxyproline + NADP+ <=> L-1-Pyrroline-3-hydroxy-5-carboxylate + NADPH + H+ (R03293, EC 1.5.1.2). Catalysed by pyrroline-5-carboxylate reductase: proC.
- alpha-D-Ribose 1-phosphate <=> D-Ribose 5-phosphate (R01057, EC 5.4.2.2). Catalysed by phosphomannomutase / phosphoglucomutase: algC.
- UMP <=> UTP. UTP + H2O <=> UMP + Diphosphate (R00662, EC 3.6.1.-). Catalysed by nucleoside triphosphate pyrophosphatase: maf.
- UMP <=> Uridine. UMP + H2O <=> Uridine + Orthophosphate (R00963, EC 3.1.3.5). Catalysed by 5'/3'-nucleotidase: surE.
- UMP <=> Uracil. UMP + Diphosphate <=> Uracil + 5-Phospho-alpha-D-ribose 1-diphosphate (R00966, EC 2.4.2.9). Catalysed by uracil phosphoribosyltransferase: upp (UC78_1238).
- Thiamin diphosphate <=> Thiamin triphosphate. Thiamin diphosphate + ADP <=> Thiamin triphosphate + AMP (R11319, EC 2.7.4.3). Catalysed by adenylate kinase: adk.
- Inositol 1-phosphate <=> myo-Inositol. Inositol 1-phosphate + H2O <=> myo-Inositol + Orthophosphate (R01185, EC 3.1.3.25). Catalysed by myo-inositol-1(or 4)-monophosphatase: UC78_0130.
- 2-Polyprenyl-6-methoxy-1,4-benzoquinone <=> 2-Polyprenyl-3-methyl-6-methoxy-1,4-benzoquinone. 2-Polyprenyl-6-methoxy-1,4-benzoquinone + S-Adenosyl-L-methionine <=> 2-Polyprenyl-3-methyl-6-methoxy-1,4-benzoquinone + S-Adenosyl-L-homocysteine (R08774). Catalysed by demethylmenaquinone methyltransferase / 2-methoxy-6-polyprenyl-1,4-benzoquinol methylase: ubiE_1.
- Links Ubiquinol and Ubiquinone. 2 Ubiquinol + Oxygen + 4 H+ <=> 2 Ubiquinone + 2 H2O + 4 H+ (R11325, EC 7.1.1.7). Catalysed by cytochrome bd ubiquinol oxidase subunit I: cydA (UC78_0084); cytochrome bd ubiquinol oxidase subunit II: cydB (UC78_0085).
- Carboxynorspermidine <=> Norspermidine. Carboxynorspermidine <=> Norspermidine + CO2 (R09082, EC 4.1.1.96). Catalysed by carboxynorspermidine decarboxylase: nspC (UC78_1447).
- meso-2,6-Diaminoheptanedioate <=> UDP-N-acetylmuramoyl-L-alanyl-gamma-D-glutamyl-meso-2,6-diaminopimelate. ATP + UDP-N-acetylmuramoyl-L-alanyl-D-glutamate + meso-2,6-Diaminoheptanedioate <=> ADP + Orthophosphate + UDP-N-acetylmuramoyl-L-alanyl-gamma-D-glutamyl-meso-2,6-diaminopimelate (R02788, EC 6.3.2.13). Catalysed by UDP-N-acetylmuramoyl-L-alanyl-D-glutamate--2,6-diaminopimelate ligase: murE_2 (UC78_1575).
- UDP-N-acetylmuramoyl-L-alanyl-gamma-D-glutamyl-meso-2,6-diaminopimelate <=> UDP-N-acetylmuramoyl-L-alanyl-D-glutamyl-6-carboxy-L-lysyl-D-alanyl-D-alanine. ATP + UDP-N-acetylmuramoyl-L-alanyl-gamma-D-glutamyl-meso-2,6-diaminopimelate + D-Alanyl-D-alanine <=> ADP + Orthophosphate + UDP-N-acetylmuramoyl-L-alanyl-D-glutamyl-6-carboxy-L-lysyl-D-alanyl-D-alanine (R04617, EC 6.3.2.10). Catalysed by UDP-N-acetylmuramoyl-tripeptide--D-alanyl-D-alanine ligase: murE_1 (UC78_0758).
- UDP-N-acetylmuramoyl-L-alanyl-D-glutamyl-6-carboxy-L-lysyl-D-alanyl-D-alanine <=> Undecaprenyl-diphospho-N-acetylmuramoyl-L-alanyl-D-glutamyl-meso-2,6-diaminopimeloyl-D-alanyl-D-alanine. UDP-N-acetylmuramoyl-L-alanyl-D-glutamyl-6-carboxy-L-lysyl-D-alanyl-D-alanine + di-trans,poly-cis-Undecaprenyl phosphate <=> UMP + Undecaprenyl-diphospho-N-acetylmuramoyl-L-alanyl-D-glutamyl-meso-2,6-diaminopimeloyl-D-alanyl-D-alanine (R05630, EC 2.7.8.13). Catalysed by phospho-N-acetylmuramoyl-pentapeptide-transferase: mraY (UC78_0417).
- Undecaprenyl-diphospho-N-acetylmuramoyl-L-alanyl-D-glutamyl-meso-2,6-diaminopimeloyl-D-alanyl-D-alanine <=> Undecaprenyl-diphospho-N-acetylmuramoyl-(N-acetylglucosamine)-L-alanyl-D-glutamyl-meso-2,6-diaminopimeloyl-D-alanyl-D-alanine. Undecaprenyl-diphospho-N-acetylmuramoyl-L-alanyl-D-glutamyl-meso-2,6-diaminopimeloyl-D-alanyl-D-alanine + UDP-N-acetyl-alpha-D-glucosamine <=> Undecaprenyl-diphospho-N-acetylmuramoyl-(N-acetylglucosamine)-L-alanyl-D-glutamyl-meso-2,6-diaminopimeloyl-D-alanyl-D-alanine + UDP (R05032, EC 2.4.1.227). Catalysed by UDP-N-acetylglucosamine--N-acetylmuramyl-(pentapeptide) pyrophosphoryl-undecaprenol N-acetylglucosamine transferase: murG (UC78_0996).
- 3-Indoleacetonitrile <=> Indole-3-acetate. 3-Indoleacetonitrile + 2 H2O <=> Indole-3-acetate + Ammonia (R03093, EC 3.5.5.1). Catalysed by nitrilase: UC78_1013.
- 3-Hydroxyanthranilate <=> Cinnavalininate. 2 3-Hydroxyanthranilate + 4 Oxygen <=> Cinnavalininate + 2 Superoxide + 2 Hydrogen peroxide + 2 H+ (R02670, EC 1.11.1.6). Catalysed by catalase: katA (UC78_1331).
- Nicotinate D-ribonucleotide <=> Nicotinate. Nicotinate D-ribonucleotide + Diphosphate + ADP + Orthophosphate <=> Nicotinate + 5-Phospho-alpha-D-ribose 1-diphosphate + ATP + H2O + H+ (R01724, EC 6.3.4.21). Catalysed by nicotinate phosphoribosyltransferase: pncB2 (UC78_0219).
- Nicotinate D-ribonucleotide <=> Nicotinate D-ribonucleoside. Nicotinate D-ribonucleotide + H2O <=> Nicotinate D-ribonucleoside + Orthophosphate (R03346, EC 3.1.3.5). Catalysed by 5'/3'-nucleotidase: surE.
- NAD+ <=> NADP+. ATP + NAD+ <=> ADP + NADP+ (R00104, EC 2.7.1.23). Catalysed by NAD+ kinase: ppnK (UC78_0622).
- NAD+ <=> Nicotinamide. NAD+ + Histone N6-acetyl-L-lysine + H2O <=> Nicotinamide + Histone-L-lysine + O-Acetyl-ADP-ribose + H+ (R10633, EC 2.3.1.286). Catalysed by NAD-dependent protein deacetylase/lipoamidase: cobB (UC78_1007).
- NAD+ <=> Nicotinamide. NAD+ + Protein N6-acetyl-L-lysine + H2O <=> Nicotinamide + Protein lysine + O-Acetyl-ADP-ribose + H+ (R10634, EC 2.3.1.286). Catalysed by NAD-dependent protein deacetylase/lipoamidase: cobB.
- dGDP <=> dGTP. dGTP + Pyruvate <=> dGDP + Phosphoenolpyruvate (R01858, EC 2.7.1.40). Catalysed by pyruvate kinase: pyk.
- dGDP <=> dGMP. ATP + dGMP <=> ADP + dGDP (R02090, EC 2.7.4.8). Catalysed by guanylate kinase: gmk.
- L-Alanine <=> D-Alanine (R00401, EC 5.1.1.1). Catalysed by alanine racemase: alr (UC78_0860).
- Formate <=> CO2. Formate + NAD+ <=> H+ + CO2 + NADH (R00519, EC 1.17.1.9). Catalysed by formate dehydrogenase major subunit: fdhF (UC78_1443); formate dehydrogenase iron-sulfur subunit: fdhB1 (UC78_1442); formate dehydrogenase subunit gamma: UC78_1441.
- L-Arginine <=> D-Arginine (R00567, EC 5.1.1.10). Catalysed by amino-acid racemase: UC78_0086.
- Indole <=> L-Tryptophan. L-Serine + Indole <=> L-Tryptophan + H2O (R00674, EC 4.2.1.20). Catalysed by tryptophan synthase alpha chain: trpA; tryptophan synthase beta chain: trpB.
- O-Phospho-L-serine <=> L-Cysteine. O-Phospho-L-serine + Hydrogen sulfide <=> L-Cysteine + Orthophosphate (R07274, EC 2.5.1.47). Catalysed by cysteine synthase: cysK.
- Thiamine <=> 5-(2-Hydroxyethyl)-4-methylthiazole + 4-Amino-5-hydroxymethyl-2-methylpyrimidine. Thiamine + H2O <=> 4-Amino-5-hydroxymethyl-2-methylpyrimidine + 5-(2-Hydroxyethyl)-4-methylthiazole + H+ (R02133, EC 3.5.99.2). Catalysed by thiaminase (transcriptional activator TenA): tenA (UC78_0424).
- 4-Amino-5-aminomethyl-2-methylpyrimidine <=> 4-Amino-5-hydroxymethyl-2-methylpyrimidine. 4-Amino-5-aminomethyl-2-methylpyrimidine + H2O <=> 4-Amino-5-hydroxymethyl-2-methylpyrimidine + Ammonia (R09993, EC 3.5.99.2). Catalysed by thiaminase (transcriptional activator TenA): tenA.
- dTTP <=> dTMP. dTTP + H2O <=> dTMP + Diphosphate (R11323, EC 3.6.1.-). Catalysed by nucleoside triphosphate pyrophosphatase: maf.
- Thymidine <=> dTMP. dTMP + H2O <=> Thymidine + Orthophosphate (R01569, EC 3.1.3.5). Catalysed by 5'/3'-nucleotidase: surE.
- 7,8-Diaminononanoate <=> 8-Amino-7-(carboxyamino)nonanoate. 7,8-Diaminononanoate + CO2 <=> 8-Amino-7-(carboxyamino)nonanoate (R12933, EC 6.3.3.3). Catalysed by dethiobiotin synthetase: bioD.
- Biotin <=> Biotinyl-5'-AMP. ATP + Biotin <=> Diphosphate + Biotinyl-5'-AMP (R01074, EC 6.3.4.15). Catalysed by BirA family transcriptional regulator, biotin operon repressor / biotin---[acetyl-CoA-carboxylase] ligase: birA (UC78_0101).
- Biotinyl-5'-AMP <=> Holo-[carboxylase]. Biotinyl-5'-AMP + Apo-[carboxylase] <=> AMP + Holo-[carboxylase] (R05145, EC 6.3.4.15). Catalysed by BirA family transcriptional regulator, biotin operon repressor / biotin---[acetyl-CoA-carboxylase] ligase: birA.
- HCO3- <=> CO2. HCO3- + H+ <=> CO2 + H2O (R10092, EC 4.2.1.1). Catalysed by carbonic anhydrase: cynT (UC78_0226).
- Reduced FMN <=> Prenylated FMNH2. Dimethylallyl phosphate + Reduced FMN <=> Prenylated FMNH2 + Orthophosphate (R11225, EC 2.5.1.129). Catalysed by flavin prenyltransferase: bsdB.
- Trimethylamine <=> Trimethylamine N-oxide. Trimethylamine + 2 Ferricytochrome c + H2O <=> Trimethylamine N-oxide + 2 Ferrocytochrome c + 2 H+ (R02560, EC 1.7.2.3). Catalysed by trimethylamine-N-oxide reductase (cytochrome c): torZ (UC78_0251).
- Molybdoenzyme molybdenum cofactor <=> Guanylyl molybdenum cofactor. Molybdoenzyme molybdenum cofactor + GTP <=> Guanylyl molybdenum cofactor + Diphosphate (R11581, EC 2.7.7.77). Catalysed by molybdenum cofactor guanylyltransferase: mobA (UC78_1294).
- 5-Oxoproline <=> L-Glutamate. ATP + 5-Oxoproline + 2 H2O <=> ADP + Orthophosphate + L-Glutamate (R00251, EC 3.5.2.9). Catalysed by 5-oxoprolinase (ATP-hydrolysing) subunit A: UC78_1468.
- Propanoate <=> Propanoyl-CoA. ATP + Propanoate + CoA <=> AMP + Diphosphate + Propanoyl-CoA (R00925, EC 6.2.1.1). Catalysed by acetyl-CoA synthetase: acsA.
- Propanoate <=> Propanoyl phosphate. ATP + Propanoate <=> ADP + Propanoyl phosphate (R01353, EC 2.7.2.1). Catalysed by acetate kinase: ackA.
- myo-Inositol 4-phosphate <=> myo-Inositol. myo-Inositol 4-phosphate + H2O <=> myo-Inositol + Orthophosphate (R01186, EC 3.1.3.25). Catalysed by myo-inositol-1(or 4)-monophosphatase: UC78_0130.
- Agmatine <=> N-Carbamoylputrescine. Agmatine + H2O <=> N-Carbamoylputrescine + Ammonia (R01416, EC 3.5.3.12). Catalysed by agmatine deiminase: aguA (UC78_0912).
- N-Carbamoylputrescine <=> Putrescine. N-Carbamoylputrescine + H2O <=> Putrescine + CO2 + Ammonia (R01152, EC 3.5.1.53). Catalysed by N-carbamoylputrescine amidase: UC78_0910.
- Carboxyspermidine <=> Spermidine. Carboxyspermidine <=> Spermidine + CO2 (R09081, EC 4.1.1.96). Catalysed by carboxynorspermidine decarboxylase: nspC.
- Agmatine <=> N1-[(S)-3-amino-3-carboxypropyl]agmatine. N1-[(S)-3-amino-3-carboxypropyl]agmatine + NADP+ + H2O <=> Agmatine + L-Aspartate 4-semialdehyde + NADPH + H+ (R13291, EC 1.5.1.55). Catalysed by carboxyaminopropylagmatine dehydrogenase: UC78_0172.
- N1-[(S)-3-amino-3-carboxypropyl]agmatine <=> N1-(3-Aminopropyl)agmatine. N1-[(S)-3-amino-3-carboxypropyl]agmatine <=> N1-(3-Aminopropyl)agmatine + CO2 (R13284, EC 4.1.1.127). Catalysed by carboxyaminopropylagmatine decarboxylase: nspC.
- L-Glutamate 5-semialdehyde <=> L-Glutamate. L-Glutamate 5-semialdehyde + NAD+ + H2O <=> L-Glutamate + NADH + H+ (R00245, EC 1.2.1.88). Catalysed by RHH-type transcriptional regulator, proline utilization regulon repressor / proline dehydrogenase / delta 1-pyrroline-5-carboxylate dehydrogenase: putA.
- 3'-Phosphoadenylyl sulfate <=> Adenylyl sulfate. 3'-Phosphoadenylyl sulfate + H2O <=> Adenylyl sulfate + Orthophosphate (R00508, EC 3.1.3.7). Catalysed by 3'(2'), 5'-bisphosphate nucleotidase: cysQ (UC78_1616).
- sn-Glycerol 3-phosphate <=> Glycerone phosphate. sn-Glycerol 3-phosphate + NAD+ <=> Glycerone phosphate + NADH + H+ (R00842, EC 1.1.1.94). Catalysed by glycerol-3-phosphate dehydrogenase (NAD(P)+): gpsA (UC78_1147).
- sn-Glycerol 3-phosphate <=> Glycerone phosphate. sn-Glycerol 3-phosphate + NADP+ <=> Glycerone phosphate + NADPH + H+ (R00844, EC 1.1.1.94). Catalysed by glycerol-3-phosphate dehydrogenase (NAD(P)+): gpsA.
- sn-Glycerol 3-phosphate <=> 1-Acyl-sn-glycerol 3-phosphate. Acyl phosphate + sn-Glycerol 3-phosphate <=> 1-Acyl-sn-glycerol 3-phosphate + Orthophosphate (R12241, EC 2.3.1.275). Catalysed by acyl phosphate:glycerol-3-phosphate acyltransferase: plsY (UC78_0345).
- 1-Organyl-2-lyso-sn-glycero-3-phosphocholine <=> 1-Radyl-2-acyl-sn-glycero-3-phosphocholine. 1-Radyl-2-acyl-sn-glycero-3-phosphocholine + H2O <=> 1-Organyl-2-lyso-sn-glycero-3-phosphocholine + Carboxylate (R07387, EC 3.1.1.4). Catalysed by phospholipase A1/A2: pldA.
- 1,2-Diacyl-sn-glycerol <=> Phosphatidate. ATP + 1,2-Diacyl-sn-glycerol <=> ADP + Phosphatidate (R02240, EC 2.7.1.107). Catalysed by diacylglycerol kinase (ATP): dgkA (UC78_0244).
- 1-Aminocyclopropane-1-carboxylate <=> 2-Oxobutanoate. 1-Aminocyclopropane-1-carboxylate + H2O <=> 2-Oxobutanoate + Ammonia (R00997, EC 3.5.99.7). Catalysed by 1-aminocyclopropane-1-carboxylate deaminase: UC78_0584.
- CDP-diacylglycerol <=> Phosphatidylglycerophosphate. CDP-diacylglycerol + sn-Glycerol 3-phosphate <=> CMP + Phosphatidylglycerophosphate (R01801, EC 2.7.8.5). Catalysed by CDP-diacylglycerol---glycerol-3-phosphate 3-phosphatidyltransferase: pgsA (UC78_1023).
- Phosphatidylglycerophosphate <=> Phosphatidylglycerol. Phosphatidylglycerophosphate + H2O <=> Phosphatidylglycerol + Orthophosphate (R02029, EC 3.1.3.27). Catalysed by phosphatidylglycerophosphatase A: pgpA (UC78_1540).
- D-Glucose 6-phosphate <=> D-Fructose 6-phosphate (R00771, EC 5.3.1.9). Catalysed by glucose-6-phosphate isomerase: pgi.
- Glutathione <=> Cys-Gly. Glutathione + H2O <=> Cys-Gly + L-Glutamate (R00494, EC 3.4.19.13). Catalysed by gamma-glutamyltranspeptidase / glutathione hydrolase: ggt (UC78_0039).
- Cys-Gly <=> Glycine + L-Cysteine. Cys-Gly + H2O <=> L-Cysteine + Glycine (R00899, EC 3.4.11.1, 3.4.13.-). Catalysed by leucyl aminopeptidase: pepA (UC78_0883); dipeptidase D: pepD (UC78_0938).
- Glutathione <=> (5-L-Glutamyl)-L-amino acid. Glutathione + L-Amino acid <=> Cys-Gly + (5-L-Glutamyl)-L-amino acid (R01262, EC 2.3.2.2). Catalysed by gamma-glutamyltranspeptidase / glutathione hydrolase: ggt.
- R-S-Glutathione <=> R-S-Cysteinylglycine. R-S-Glutathione + H2O <=> R-S-Cysteinylglycine + L-Glutamate (R03916, EC 2.3.2.2). Catalysed by gamma-glutamyltranspeptidase / glutathione hydrolase: ggt.
- R-S-Cysteinylglycine <=> S-Substituted L-cysteine. R-S-Cysteinylglycine + H2O <=> S-Substituted L-cysteine + Glycine (R04951, EC 3.4.11.1, 3.4.13.-). Catalysed by leucyl aminopeptidase: pepA; dipeptidase D: pepD.
- Nitroalkane <=> Nitrite. Ethylnitronate + Oxygen + Reduced FMN <=> Acetaldehyde + Nitrite + FMN + H2O (R00025, EC 1.13.12.16). Catalysed by nitronate monooxygenase: UC78_1221.
- L-Asparagine <=> L-Aspartate. L-Asparagine + H2O <=> L-Aspartate + Ammonia (R00485, EC 3.5.1.1). Catalysed by L-asparaginase: ansZ (UC78_0028).
- Nitrile <=> Ammonia. Nitrile + 2 H2O <=> Carboxylate + Ammonia (R00540, EC 3.5.5.1). Catalysed by nitrilase: UC78_1013.
- ITP <=> IMP. ITP + H2O <=> IMP + Diphosphate (R00720, EC 3.6.1.66). Catalysed by XTP/dITP diphosphohydrolase: UC78_1321.
- ITP <=> IDP. ATP + IDP <=> ADP + ITP (R00722, EC 2.7.4.6). Catalysed by nucleoside-diphosphate kinase: ndk.
- Ethanol <=> Acetaldehyde. Ethanol + NADP+ <=> Acetaldehyde + NADPH + H+ (R00746, EC 1.1.1.2). Catalysed by alcohol dehydrogenase (NADP+): adhA (UC78_1475).
- Acyl-[acyl-carrier protein] <=> trans-2,3-Dehydroacyl-[acyl-carrier protein]. Acyl-[acyl-carrier protein] + NADP+ <=> trans-2,3-Dehydroacyl-[acyl-carrier protein] + NADPH + H+ (R01404, EC 1.3.1.10). Catalysed by enoyl-[acyl-carrier protein] reductase I: fabI.
- Deoxycytidine <=> dCMP. dCMP + H2O <=> Deoxycytidine + Orthophosphate (R01664, EC 3.1.3.5). Catalysed by 5'/3'-nucleotidase: surE.
- (R)-S-Lactoylglutathione <=> (R)-Lactate. (R)-S-Lactoylglutathione + H2O <=> Glutathione + (R)-Lactate (R01736, EC 3.1.2.6). Catalysed by hydroxyacylglutathione hydrolase: UC78_0772.
- 2-Keto-D-gluconic acid <=> D-Gluconic acid. D-Gluconic acid + FAD <=> 2-Keto-D-gluconic acid + FADH2 (R01741, EC 1.1.99.3). Catalysed by gluconate 2-dehydrogenase alpha chain: UC78_0401; gluconate 2-dehydrogenase gamma chain: UC78_0400.
- (S)-Lactaldehyde <=> (S)-Lactate. (S)-Lactaldehyde + NAD+ + H2O <=> (S)-Lactate + NADH + H+ (R01446, EC 1.2.1.22). Catalysed by lactaldehyde dehydrogenase / glycolaldehyde dehydrogenase: aldA.
- Arachidonate <=> Phosphatidylcholine. Phosphatidylcholine + H2O <=> 1-Acyl-sn-glycero-3-phosphocholine + Arachidonate (R01317, EC 3.1.1.4). Catalysed by phospholipase A1/A2: pldA.
- Nicotinamide-beta-riboside <=> Nicotinamide D-ribonucleotide. Nicotinamide D-ribonucleotide + H2O <=> Nicotinamide-beta-riboside + Orthophosphate (R02323, EC 3.1.3.5). Catalysed by 5'/3'-nucleotidase: surE.
- Nicotinamide D-ribonucleotide <=> NAD+. ATP + Nicotinamide D-ribonucleotide <=> Diphosphate + NAD+ (R00137, EC 2.7.7.18). Catalysed by nicotinate-nucleotide adenylyltransferase: nadD.
- Nicotinamide D-ribonucleotide <=> Nicotinate D-ribonucleotide. Nicotinamide D-ribonucleotide + H2O <=> Nicotinate D-ribonucleotide + Ammonia (R02322, EC 3.5.1.42). Catalysed by nicotinamide-nucleotide amidase: pncC (UC78_1019).
- Deoxyuridine <=> dUMP. dUMP + H2O <=> Deoxyuridine + Orthophosphate (R02102, EC 3.1.3.5). Catalysed by 5'/3'-nucleotidase: surE.
- beta-D-Fructose 6-phosphate <=> alpha-D-Glucose 6-phosphate. alpha-D-Glucose 6-phosphate <=> beta-D-Fructose 6-phosphate (R02740, EC 5.3.1.9). Catalysed by glucose-6-phosphate isomerase: pgi.
- 3-Oxoacyl-[acyl-carrier protein] <=> (3R)-3-Hydroxyacyl-[acyl-carrier protein]. (3R)-3-Hydroxyacyl-[acyl-carrier protein] + NADP+ <=> 3-Oxoacyl-[acyl-carrier protein] + NADPH + H+ (R02767, EC 1.1.1.100). Catalysed by 3-oxoacyl-[acyl-carrier protein] reductase: fabG.
- (3R)-3-Hydroxyacyl-[acyl-carrier protein] <=> trans-2,3-Dehydroacyl-[acyl-carrier protein]. (3R)-3-Hydroxyacyl-[acyl-carrier protein] <=> trans-2,3-Dehydroacyl-[acyl-carrier protein] + H2O (R10208, EC 4.2.1.59). Catalysed by 3-hydroxyacyl-[acyl-carrier-protein] dehydratase: fabZ.
- UDP-N-acetylmuramoyl-L-alanine <=> UDP-N-acetylmuramoyl-L-alanyl-D-glutamate. ATP + UDP-N-acetylmuramoyl-L-alanine + D-Glutamate <=> ADP + Orthophosphate + UDP-N-acetylmuramoyl-L-alanyl-D-glutamate (R02783, EC 6.3.2.9). Catalysed by UDP-N-acetylmuramoylalanine--D-glutamate ligase: murD (UC78_0416).
- UDP-N-acetylmuramoyl-L-alanyl-gamma-D-glutamyl-L-lysine <=> UDPMurNAc(oyl-L-Ala-D-gamma-Glu-L-Lys-D-Ala-D-Ala). ATP + UDP-N-acetylmuramoyl-L-alanyl-gamma-D-glutamyl-L-lysine + D-Alanyl-D-alanine <=> ADP + Orthophosphate + UDPMurNAc(oyl-L-Ala-D-gamma-Glu-L-Lys-D-Ala-D-Ala) (R04573, EC 6.3.2.10). Catalysed by UDP-N-acetylmuramoyl-tripeptide--D-alanyl-D-alanine ligase: murE_1.
- UDPMurNAc(oyl-L-Ala-D-gamma-Glu-L-Lys-D-Ala-D-Ala) <=> MurAc(oyl-L-Ala-D-gamma-Glu-L-Lys-D-Ala-D-Ala)-diphospho-undecaprenol. UDPMurNAc(oyl-L-Ala-D-gamma-Glu-L-Lys-D-Ala-D-Ala) + di-trans,poly-cis-Undecaprenyl phosphate <=> UMP + MurAc(oyl-L-Ala-D-gamma-Glu-L-Lys-D-Ala-D-Ala)-diphospho-undecaprenol (R05629, EC 2.7.8.13). Catalysed by phospho-N-acetylmuramoyl-pentapeptide-transferase: mraY.
- MurAc(oyl-L-Ala-D-gamma-Glu-L-Lys-D-Ala-D-Ala)-diphospho-undecaprenol <=> Undecaprenyl-diphospho-N-acetylmuramoyl-(N-acetylglucosamine)-L-alanyl-gamma-D-glutamyl-L-lysyl-D-alanyl-D-alanine. MurAc(oyl-L-Ala-D-gamma-Glu-L-Lys-D-Ala-D-Ala)-diphospho-undecaprenol + UDP-N-acetyl-alpha-D-glucosamine <=> Undecaprenyl-diphospho-N-acetylmuramoyl-(N-acetylglucosamine)-L-alanyl-gamma-D-glutamyl-L-lysyl-D-alanyl-D-alanine + UDP (R05662, EC 2.4.1.227). Catalysed by UDP-N-acetylglucosamine--N-acetylmuramyl-(pentapeptide) pyrophosphoryl-undecaprenol N-acetylglucosamine transferase: murG.
- XTP <=> Xanthosine 5'-phosphate. XTP + H2O <=> Xanthosine 5'-phosphate + Diphosphate (R02720, EC 3.6.1.66). Catalysed by XTP/dITP diphosphohydrolase: UC78_1321.
- Pantetheine <=> Pantetheine 4'-phosphate. ATP + Pantetheine <=> ADP + Pantetheine 4'-phosphate (R02971, EC 2.7.1.33). Catalysed by type III pantothenate kinase: coaX.
- 3-Mercaptolactate <=> Mercaptopyruvate. 3-Mercaptolactate + NAD+ <=> Mercaptopyruvate + NADH + H+ (R03104, EC 1.1.1.27). Catalysed by L-lactate dehydrogenase: ldh.
- UDP-N-acetylmuramoyl-L-alanine <=> UDP-N-acetylmuramate. ATP + UDP-N-acetylmuramate + L-Alanine <=> ADP + Orthophosphate + UDP-N-acetylmuramoyl-L-alanine (R03193, EC 6.3.2.8). Catalysed by UDP-N-acetylmuramate--alanine ligase: murC (UC78_1010).
- 2-Carboxy-2,5-dihydro-5-oxofuran-2-acetate <=> 2-Oxo-2,3-dihydrofuran-5-acetate. 2-Carboxy-2,5-dihydro-5-oxofuran-2-acetate <=> 2-Oxo-2,3-dihydrofuran-5-acetate + CO2 (R03470, EC 4.1.1.44). Catalysed by 4-carboxymuconolactone decarboxylase: UC78_1484.
- 3'-AMP <=> Adenosine. 3'-AMP + H2O <=> Adenosine + Orthophosphate (R01562, EC 3.1.3.6). Catalysed by 5'/3'-nucleotidase: surE.
- 3'-UMP <=> Uridine. 3'-UMP + H2O <=> Uridine + Orthophosphate (R01877, EC 3.1.3.6). Catalysed by 5'/3'-nucleotidase: surE.
- Carbamate <=> Carbamoyl phosphate. ATP + Carbamate <=> ADP + Carbamoyl phosphate (R01395, EC 6.3.5.5). Catalysed by carbamoyl-phosphate synthase large subunit: carB; carbamoyl-phosphate synthase small subunit: carA.
- D-Allose 6-phosphate <=> D-Allulose 6-phosphate (R09030, EC 5.3.1.6). Catalysed by ribose 5-phosphate isomerase B: ywlF.
- Hydrogen selenide <=> Selenophosphoric acid. ATP + Hydrogen selenide + H2O <=> AMP + Selenophosphoric acid + Orthophosphate (R03595, EC 2.7.9.3). Catalysed by selenide, water dikinase: selD (UC78_1436).
- Selenophosphoric acid <=> L-Selenocysteinyl-tRNA(Sec). L-Seryl-tRNA(Sec) + Selenophosphoric acid <=> L-Selenocysteinyl-tRNA(Sec) + Orthophosphate (R08219, EC 2.9.1.1). Catalysed by L-seryl-tRNA(Ser) seleniumtransferase: selA (UC78_1324).
- Linoleate <=> Phosphatidylcholine. Phosphatidylcholine + H2O <=> 1-Acyl-sn-glycero-3-phosphocholine + Linoleate (R07064, EC 3.1.1.4). Catalysed by phospholipase A1/A2: pldA.
- Glutaminyl-tRNA <=> L-Glutamyl-tRNA(Gln). Glutaminyl-tRNA + L-Glutamate + Orthophosphate + ADP <=> L-Glutamyl-tRNA(Gln) + L-Glutamine + ATP + H2O (R03905, EC 6.3.5.7). Catalysed by aspartyl-tRNA(Asn)/glutamyl-tRNA(Gln) amidotransferase subunit A: gatA (UC78_1016); aspartyl-tRNA(Asn)/glutamyl-tRNA(Gln) amidotransferase subunit B: gatB (UC78_1148); aspartyl-tRNA(Asn)/glutamyl-tRNA(Gln) amidotransferase subunit C: gatC (UC78_0384).
- 3'-CMP <=> Cytidine. 3'-CMP + H2O <=> Cytidine + Orthophosphate (R02370, EC 3.1.3.6). Catalysed by 5'/3'-nucleotidase: surE.
- L-Selenocystathionine <=> Selenohomocysteine. L-Selenocystathionine + H2O <=> Selenohomocysteine + Ammonia + Pyruvate (R04941, EC 4.4.1.13). Catalysed by cysteine-S-conjugate beta-lyase: metC.
- Selenohomocysteine <=> L-Selenomethionine. Selenohomocysteine + 5-Methyltetrahydropteroyltri-L-glutamate <=> L-Selenomethionine + Tetrahydropteroyltri-L-glutamate (R09365, EC 2.1.1.14). Catalysed by 5-methyltetrahydropteroyltriglutamate--homocysteine methyltransferase: metE.
- L-Selenomethionine <=> Selenomethionyl-tRNA(Met). ATP + L-Selenomethionine + tRNA(Met) <=> AMP + Diphosphate + Selenomethionyl-tRNA(Met) (R04773, EC 6.1.1.10). Catalysed by methionyl-tRNA synthetase: metG (UC78_0799).
- Guanosine 3'-phosphate <=> Guanosine. Guanosine 3'-phosphate + H2O <=> Guanosine + Orthophosphate (R02148, EC 3.1.3.6). Catalysed by 5'/3'-nucleotidase: surE.
- 1-(1-Alkenyl)-sn-glycero-3-phosphoethanolamine <=> O-1-Alk-1-enyl-2-acyl-sn-glycero-3-phosphoethanolamine. O-1-Alk-1-enyl-2-acyl-sn-glycero-3-phosphoethanolamine + H2O <=> 1-(1-Alkenyl)-sn-glycero-3-phosphoethanolamine + Carboxylate (R07379, EC 3.1.1.4). Catalysed by phospholipase A1/A2: pldA.
- L-Allothreonine <=> L-2-Amino-3-oxobutanoic acid. L-Allothreonine + NADP+ <=> L-2-Amino-3-oxobutanoic acid + NADPH + H+ (R10851, EC 1.1.1.381). Catalysed by 3-hydroxy acid dehydrogenase / malonic semialdehyde reductase: ydfG.
- (S)-2-Aminobutanoate <=> 2-Oxobutanoate. (S)-2-Aminobutanoate + 2-Oxoglutarate <=> 2-Oxobutanoate + L-Glutamate (R10991, EC 2.6.1.42). Catalysed by branched-chain amino acid aminotransferase: ilvE.
- H. pylori KDO2-lipid IVA <=> Stearoyl-KDO2-lipid IVA. Octadecanoyl-[acyl-carrier protein] + H. pylori KDO2-lipid IVA <=> Stearoyl-KDO2-lipid IVA + Acyl-carrier protein (R12193, EC 2.3.1.-). Catalysed by Kdo2-lipid IVA lauroyltransferase/acyltransferase: htrB.
- Acyl-[acyl-carrier protein] <=> Acyl phosphate. Acyl-[acyl-carrier protein] + Orthophosphate <=> Acyl phosphate + Acyl-carrier protein (R12240, EC 2.3.1.274). Catalysed by phosphate acyltransferase: plsX (UC78_0318).
- beta-L-Fucopyranose <=> L-Fucono-1,5-lactone. beta-L-Fucopyranose + NADP+ <=> L-Fucono-1,5-lactone + NADPH + H+ (R13105, EC 1.1.1.435). Catalysed by L-fucose dehydrogenase: xecE (UC78_0473).
- 2-Dehydro-3-deoxy-L-fuconate <=> (S)-Lactaldehyde. 2-Dehydro-3-deoxy-L-fuconate <=> Pyruvate + (S)-Lactaldehyde (R13181, EC 4.1.2.64). Catalysed by 2-dehydro-3-deoxy-L-fuconate aldolase: dapA_1 (UC78_0467).
- Acyl-[acyl-carrier protein] + Malonyl-[acyl-carrier protein] <=> 3-Oxoacyl-[acyl-carrier protein] + CO2 + Acyl-carrier protein (R02768, EC 2.3.1.179). Catalysed by 3-oxoacyl-[acyl-carrier-protein] synthase II: fabF.

[Other genes on the map]
- UC78_1422: hypothetical protein [K00404; EC 7.1.1.9]
- UC78_1421: Cytochrome C oxidase, mono-heme subunit/FixO [K00405]
- fixP (UC78_1419): Cbb3-type cytochrome c oxidase subunit FixP [K00406]
- UC78_1420: hypothetical protein [K00407]
- petA (UC78_1137): Ubiquinol-cytochrome c reductase iron-sulfur subunit [K00411; EC 7.1.1.8]
- petB (UC78_1136): Cytochrome b [K00412]
- UC78_1135: Cytochrome c [K00413]
- atpB (UC78_1154): ATP synthase subunit a [K02108]
- atpF_1 (UC78_0104): ATP synthase subunit b [K02109]
- atpF_2 (UC78_0105): ATP synthase subunit b [K02109]
- atpH (UC78_0890): ATP synthase subunit c [K02110]
- atpA (UC78_0107): ATP synthase subunit alpha [K02111; EC 7.1.2.2, 7.2.2.1]
- atpD_2 (UC78_0109): ATP synthase subunit beta [K02112; EC 7.1.2.2, 7.2.2.1]
- atpD_1 (UC78_0106): ATP synthase subunit delta [K02113]
- atpC (UC78_0110): ATP synthase epsilon chain [K02114]
- atpG (UC78_0108): ATP synthase gamma chain [K02115]
- rfaC (UC78_1090): Lipopolysaccharide heptosyltransferase 1 [K02841; EC 2.4.99.23]
- rfaF (UC78_1100): ADP-heptose--LPS heptosyltransferase 2 [K02843; EC 2.4.99.24]
- penA (UC78_0509): Penicillin-binding protein 2 [K03587; EC 3.4.16.4]
- pbpF (UC78_0495): Penicillin-binding protein 1F [K05366; EC 2.4.99.28, 3.4.16.4]
- spoVD (UC78_0633): Stage V sporulation protein D [K05515; EC 3.4.16.4]
- UC78_1106: hypothetical protein [K08738]

The pathway described above: Metabolic pathways - Campylobacter jejuni subsp. jejuni 35925B2
KEGG pathway cjq01100

[Modules complete in this genome]
- Valine/isoleucine biosynthesis, pyruvate => valine / 2-oxobutanoate => isoleucine (M00019)
- Serine biosynthesis, glycerate-3P => serine (M00020)
- Cysteine biosynthesis, serine => cysteine (M00021)
- Shikimate pathway, phosphoenolpyruvate + erythrose-4P => chorismate (M00022)
- Tryptophan biosynthesis, chorismate => tryptophan (M00023)
- Histidine biosynthesis, PRPP => histidine (M00026)
- Adenine ribonucleotide biosynthesis, IMP => ADP,ATP (M00049)
- Guanine ribonucleotide biosynthesis, IMP => GDP,GTP (M00050)
- Pyrimidine ribonucleotide biosynthesis, UMP => UDP/UTP,CDP/CTP (M00052)
- Cytochrome c oxidase, cbb3-type (M00156)
- Deoxyribonucleotide biosynthesis, ADP/GDP/CDP/UDP => dATP/dGTP/dCTP/dUTP (M00053)
- CMP-KDO biosynthesis, ribulose-5P => CMP-KDO (M00063)
- ADP-LDmanHep biosynthesis, sedoheptulose-7P => ADP-LDmanHep (M00064)
- NADH:quinone oxidoreductase, prokaryotes (M00144)
- Citrate cycle, first carbon oxidation, oxaloacetate => 2-oxoglutarate (M00010)
- Glycolysis, core module involving three-carbon compounds (M00002)
- Gluconeogenesis, oxaloacetate => fructose-6P (M00003)
- PRPP biosynthesis, ribose-5P => PRPP (M00005)
- Pentose phosphate pathway, non-oxidative phase, fructose-6P => ribose-5P (M00007)
- Proline biosynthesis, glutamate => proline (M00015)
- Lysine biosynthesis, succinyl-DAP pathway, aspartate => lysine (M00016)
- Threonine biosynthesis, aspartate => homoserine => threonine (M00018)
- Coenzyme A biosynthesis, pantothenate => CoA (M00120)
- Heme biosynthesis, plants and bacteria, glutamate => heme (M00121)
- Biotin biosynthesis, pimeloyl-ACP/CoA => biotin (M00123)
- Cytochrome bc1 complex respiratory unit (M00151)
- Dissimilatory nitrate reduction, nitrate => ammonia (M00530)
- Isoleucine biosynthesis, threonine => 2-oxobutanoate => isoleucine (M00570)
- Pimeloyl-ACP biosynthesis, BioC-BioH pathway, malonyl-ACP => pimeloyl-ACP (M00572)
- F-type ATPase, prokaryotes and chloroplasts (M00157)
- Phosphate acetyltransferase-acetate kinase pathway, acetyl-CoA => acetate (M00579)
- Leucine biosynthesis, 2-oxoisovalerate => 2-oxoisocaproate (M00432)
- Fatty acid biosynthesis, initiation (M00082)
- Fatty acid biosynthesis, elongation (M00083)
- Pyruvate oxidation, pyruvate => acetyl-CoA (M00307)
- Phosphatidylethanolamine (PE) biosynthesis, PA => PS => PE (M00093)
- Arginine biosynthesis, ornithine => arginine (M00844)
- Molybdenum cofactor biosynthesis, GTP => molybdenum cofactor (M00880)
- Menaquinone biosynthesis, modified futalosine pathway (M00931)
- Proline degradation, proline => glutamate (M00970)
- UDP-GlcNAc biosynthesis, prokaryotes, Fru-6P => UDP-GlcNAc (M00909)
- UDP-MurNAc biosynthesis, Fru-6P => UDP-MurNAc (M00995)
- GDP-DDmanHep biosynthesis, sedoheptulose-7P => GDP-DDmanHep (M01028)
- PreQ1 biosynthesis, GTP => 7-Aminomethyl-7-deazaguanine (M00988)
- CMP-Pse5Ac7Ac biosynthesis, UDP-GlcNAc => CMP-Pse5Ac7Ac (M01007)
- UDP-BacNAc4NAc biosynthesis, UDP-GlcNAc => UDP-BacNAc4NAc (M01010)
- CMP-Leg5Ac7Ac biosynthesis, UDP-BacNAc4NAc => CMP-Leg5Ac7Ac (M01011)

[Related pathways]
- Glycolysis / Gluconeogenesis; Citrate cycle (TCA cycle); Pentose phosphate pathway; Pentose and glucuronate interconversions; Fructose and mannose metabolism; Galactose metabolism; Fatty acid biosynthesis; Secondary bile acid biosynthesis; Ubiquinone and other terpenoid-quinone biosynthesis; Oxidative phosphorylation; Arginine biosynthesis; Purine metabolism; Pyrimidine metabolism; Alanine, aspartate and glutamate metabolism; Glycine, serine and threonine metabolism; Monobactam biosynthesis; Cysteine and methionine metabolism; Valine, leucine and isoleucine degradation; Valine, leucine and isoleucine biosynthesis; Lysine biosynthesis; Arginine and proline metabolism; Carbapenem biosynthesis; Histidine metabolism; Tyrosine metabolism; Phenylalanine metabolism; Benzoate degradation; Tryptophan metabolism; Phenylalanine, tyrosine and tryptophan biosynthesis; Novobiocin biosynthesis; beta-Alanine metabolism; Taurine and hypotaurine metabolism; Selenocompound metabolism; Cyanoamino acid metabolism; D-Amino acid metabolism; Glutathione metabolism; Starch and sucrose metabolism; Amino sugar and nucleotide sugar metabolism; Streptomycin biosynthesis; Lipopolysaccharide biosynthesis; O-Antigen nucleotide sugar biosynthesis; Exopolysaccharide biosynthesis; Peptidoglycan biosynthesis; Teichoic acid biosynthesis; Glycerolipid metabolism; Inositol phosphate metabolism; Glycerophospholipid metabolism; Ether lipid metabolism; alpha-Linolenic acid metabolism; Pyruvate metabolism; Aminobenzoate degradation; Glyoxylate and dicarboxylate metabolism; Propanoate metabolism; Butanoate metabolism; C5-Branched dibasic acid metabolism; One carbon pool by folate; Methane metabolism; Carbon fixation by Calvin cycle; Other carbon fixation pathways; Thiamine metabolism; Riboflavin metabolism; Vitamin B6 metabolism; Nicotinate and nicotinamide metabolism; Pantothenate and CoA biosynthesis; Biotin metabolism; Folate biosynthesis; Porphyrin metabolism; Terpenoid backbone biosynthesis; Nitrogen metabolism; Sulfur metabolism; Biosynthesis of various plant secondary metabolites
